Genome-scale model of Yarrowia lipolytica W29 (yhong075-sketch/iyali26_gem): Transport, ER membrane to mitochondrial membrane
Organism: Yarrowia lipolytica
4 reactions.

reaction | equation | compartment | EC | gene rule | PMID
R1791: phosphatidate transport, ER membrane-mitochondrial membrane | phosphatidate [endosomal membrane] ⇌ phosphatidate [mitochondrial membrane] | several | - | - | -
R1792: phosphatidyl-L-serine transport, ER membrane-mitochondrial membrane | phosphatidyl-L-serine [endosomal membrane] ⇌ phosphatidyl-L-serine [mitochondrial membrane] | several | - | - | -
R1793: phosphatidylethanolamine transport, mitochondrial membrane-ER membrane | phosphatidylethanolamine [mitochondrial membrane] ⇌ phosphatidylethanolamine [endosomal membrane] | several | - | - | -
R1794: phosphatidylcholine transport, ER membrane-mitochondrial membrane | phosphatidylcholine [endosomal membrane] ⇌ phosphatidylcholine [mitochondrial membrane] | several | - | - | -